ALANINE AND ASPARTATE METABOLISM in an organism or community that the file does not name
Subsystem of R_reduced_model_CF_WT_P4_Bio143 (LewisLabUCSD/iCHO3K), a genome-scale metabolic model of an organism or community that the file does not name. It holds 19 reactions and 19 genes.

reaction | equation | compartment | EC | gene rule | PMID
alanine-glyoxylate transaminase (irreversible), mitochondrial | l-alanine + glyoxylate → glycine + pyruvate | mitochondrion | 2.6.1.44 | Agxt2 | -
alanine-glyoxylate transaminase (irreversible), (peroxisomal) | l-alanine + glyoxylate → glycine + pyruvate | peroxisome | 2.6.1.44 | Agxt | -
L-asparaginase (mitochondrial) | l-asparagine + h2o → l-aspartate(1-) + ammonium | mitochondrion | 3.5.1.1, 3.5.1.38, 3.5.5.4 | Asrgl1 | -
aspartate N-acetyltransferase, mitochondrial | l-aspartate(1-) + acetyl-coa → n-acetyl-l-aspartate + CoA + H+ | mitochondrion | 2.3.1.17 | Nat8l | -
aspartate transaminase | l-aspartate(1-) + 2-oxoglutarate ⇌ l-glutamate(1-) + oxaloacetate | mitochondrion | 2.6.1.1 | Got2 | -
D-aspartate oxidase, peroxisomal | d-aspartate(1-) + h2o + o2 → hydrogen peroxide + ammonium + oxaloacetate | peroxisome | 1.4.3.1, 1.4.3.15 | Ddo | -
N-Acetyl-L-aspartate amidohydrolase | h2o + n-acetyl-l-aspartate → l-aspartate(1-) + acetate | cytosol | 3.5.1.14, 3.5.1.15 | Acy3 or Aspa | -
argininosuccinate synthase | l-aspartate(1-) + atp c10h12n5o13p3 + l-citrulline → n(omega)-(l-arginino)succinate + amp c10h12n5o7p + H+ + diphosphate | cytosol | 6.3.4.5 | Ass1 | -
argininosuccinate lyase | n(omega)-(l-arginino)succinate ⇌ l-argininium(1+) + fumarate | cytosol | 4.3.2.1 | Asl | -
asparagine synthase (glutamine-hydrolysing) | l-aspartate(1-) + atp c10h12n5o13p3 + h2o + l-glutamine → amp c10h12n5o7p + H+ + diphosphate + l-asparagine + l-glutamate(1-) | cytosol | 6.3.5.4 | Asns | -
L-asparaginase | l-asparagine + h2o → l-aspartate(1-) + ammonium | cytosol | 3.5.1.1, 3.5.1.38, 3.5.5.4 | Asrgl1 | -
L-aspartate oxidase | l-aspartate(1-) + NAD+ ⇌ H+ + NADH + iminoaspartate | cytosol | 1.4.1.21 | Aspdh | -
L-Aspartate oxidase | l-aspartate(1-) + h2o + o2 → ammonium + hydrogen peroxide + oxaloacetate | cytosol | - | LOC100753207 or Il4i1 | -
aspartate transaminase | l-aspartate(1-) + 2-oxoglutarate ⇌ l-glutamate(1-) + oxaloacetate | cytosol | 2.6.1.1 | Got1 or Got1l1 | -
Aspartate dehydrogenase | l-aspartate(1-) + h2o + NADP+ → H+ + ammonium + oxaloacetate + NADPH | cytosol | - | Aspdh | -
RE1473 | l-alanine + reduced glutathione ⇌ gama-l-glutamyl-l-alanine + cys gly c5h10n2o3s | cytosol | - | - | -
2-Oxoglutaramate amidohydrolase | h2o + 2-oxoglutaramate → ammonium + 2-oxoglutarate | cytosol | 3.5.1.111, 3.5.1.3 | Nit2 | -
GAUGE-R00270 | ammonium [cytosol] + 2-oxoglutarate [cytosol] ⇌ h2o [endoplasmic reticulum] + 4-oxoglutaramate [cytosol] | several | - | Tat or Nit2 | -
alanine racemase | l-alanine ⇌ d-alanine | cytosol | 5.1.1.1 | Plpbp | -

Genes: Agxt2, Agxt, Asl, Ass1, Asrgl1, Asns, Nat8l, Aspdh, LOC100753207, Il4i1, Got1, Got1l1, Got2, Ddo, Tat, Nit2, Acy3, Aspa, Plpbp